One subsystem of NT5008 (franciscozorrilla/melanie_screen_GEMs), a genome-scale metabolic model of an organism or community that the file does not name: 14 reactions and 6 genes.
The model file names no subsystems; reactions are grouped by the subsystem or pathway that their identifiers have in BiGG, VMH, KEGG or MetaCyc, so a group may be only a fragment of its pathway.

1. Fatty acid biosynthesis (n-C10:0)
   Acetoacetyl-ACP + 11 H+ + 3 Malonyl-[acyl-carrier protein] + 8 NADPH → 3 Acyl carrier protein + 3 CO2 + Decanoyl-ACP (n-C10:0ACP) + 4 H2O + 8 NADP+  (cytosol)
   Genes: NZ_AAXG02000049_1_57

2. Fatty acid biosynthesis (n-C12:0)
   Decanoyl-ACP (n-C10:0ACP) + 3 H+ + Malonyl-[acyl-carrier protein] + 2 NADPH → Acyl carrier protein + CO2 + Dodecanoyl-ACP (n-C12:0ACP) + H2O + 2 NADP+  (cytosol)
   Genes: NZ_AAXG02000049_1_57

3. Fatty acid biosynthesis (n-C14:0)
   Dodecanoyl-ACP (n-C12:0ACP) + 3 H+ + Malonyl-[acyl-carrier protein] + 2 NADPH → Acyl carrier protein + CO2 + H2O + Myristoyl-ACP (n-C14:0ACP) + 2 NADP+  (cytosol)
   Genes: NZ_AAXG02000049_1_57

4. Fatty acid biosynthesis (n-C16:0)
   3 H+ + Malonyl-[acyl-carrier protein] + Myristoyl-ACP (n-C14:0ACP) + 2 NADPH → Acyl carrier protein + CO2 + H2O + 2 NADP+ + Palmitoyl-ACP (n-C16:0ACP)  (cytosol)
   Genes: NZ_AAXG02000049_1_57

5. Fatty acid biosynthesis (n-C18:0)
   3 H+ + Malonyl-[acyl-carrier protein] + 2 NADPH + Palmitoyl-ACP (n-C16:0ACP) → Acyl carrier protein + CO2 + H2O + 2 NADP+ + Octadecanoyl-ACP (n-C18:0ACP)  (cytosol)
   Genes: NZ_AAXG02000049_1_57

6. Fatty acid biosynthesis (n-C20:0)
   3 H+ + Malonyl-[acyl-carrier protein] + 2 NADPH + Octadecanoyl-ACP (n-C18:0ACP) → Acyl carrier protein + CO2 + H2O + 2 NADP+ + Eicosanoyl-ACP (n-C20:0)  (cytosol)
   Genes: NZ_AAXG02000049_1_57

7. Fatty acid biosynthesis (n-C18:1)
   2 H+ + Malonyl-[acyl-carrier protein] + NADPH + Palmitoyl-ACP (n-C16:0ACP) → Acyl carrier protein + CO2 + H2O + NADP+ + Cis-octadec-11-enoyl-[acyl-carrier protein] (n-C18:1)  (cytosol)
   Genes: NZ_AAXG02000049_1_57

8. KAS HP2
   2 H+ + Malonyl-[acyl-carrier protein] + NADPH + Palmitoyl-ACP (n-C16:0ACP) → (R)-3-Hydroxyoctadecanoyl-[acyl-carrier protein] + Acyl carrier protein + CO2 + NADP+  (cytosol)
   Genes: NZ_AAXG02000049_1_57

9. Fatty acid biosynthesis (n-C16:1)
   2 H+ + Malonyl-[acyl-carrier protein] + Myristoyl-ACP (n-C14:0ACP) + NADPH → Acyl carrier protein + CO2 + H2O + Cis-hexadec-9-enoyl-[acyl-carrier protein] (n-C16:1) + NADP+  (cytosol)
   Genes: NZ_AAXG02000049_1_57

10. KAS HP
   2 H+ + Malonyl-[acyl-carrier protein] + Myristoyl-ACP (n-C14:0ACP) + NADPH → R-3-hydroxypalmitoyl-[acyl-carrier protein] + Acyl carrier protein + CO2 + NADP+  (cytosol)
   Genes: NZ_AAXG02000049_1_57

11. Fatty acid biosynthesis (n-C14:1)
   Dodecanoyl-ACP (n-C12:0ACP) + 2 H+ + Malonyl-[acyl-carrier protein] + NADPH → Acyl carrier protein + CO2 + H2O + NADP+ + Cis-tetradec-7-enoyl-[acyl-carrier protein] (n-C14:1)  (cytosol)
   Genes: NZ_AAXG02000049_1_57

12. B-ketoacyl synthetase (octadecanoate), EC 2.3.1.41
   Acetyl-CoA + 23 H+ + 8 Malonyl-CoA + 16 NADPH → 8 CO2 + 9 CoA + 7 H2O + 16 NADP+ + Octadecanoate (n-C18:0)  (cytosol)
   Genes: (NZ_AAXG02000047_1_105 and NZ_AAXG02000047_1_106 and NZ_AAXG02000047_1_107 and NZ_AAXG02000047_1_108) or (NZ_AAXG02000047_1_106 and NZ_AAXG02000047_1_107 and NZ_AAXG02000047_1_108 and NZ_AAXG02000047_1_110)

13. B-ketoacyl synthetase (n-C18:1)
   Acetyl-CoA + 22 H+ + 8 Malonyl-CoA + 15 NADPH → 8 CO2 + 9 CoA + 7 H2O + 15 NADP+ + Octadecenoate (n-C18:1)  (cytosol)
   Genes: (NZ_AAXG02000047_1_105 and NZ_AAXG02000047_1_106 and NZ_AAXG02000047_1_107 and NZ_AAXG02000047_1_108) or (NZ_AAXG02000047_1_106 and NZ_AAXG02000047_1_107 and NZ_AAXG02000047_1_108 and NZ_AAXG02000047_1_110)

14. B-ketoacyl synthetase (n-C16:1)
   Acetyl-CoA + 19 H+ + 7 Malonyl-CoA + 13 NADPH → 7 CO2 + 8 CoA + 6 H2O + Hexadecenoate (n-C16:1) + 13 NADP+  (cytosol)
   Genes: (NZ_AAXG02000047_1_105 and NZ_AAXG02000047_1_106 and NZ_AAXG02000047_1_107 and NZ_AAXG02000047_1_108) or (NZ_AAXG02000047_1_106 and NZ_AAXG02000047_1_107 and NZ_AAXG02000047_1_108 and NZ_AAXG02000047_1_110)

Genes: NZ_AAXG02000049_1_57, NZ_AAXG02000047_1_105, NZ_AAXG02000047_1_106, NZ_AAXG02000047_1_107, NZ_AAXG02000047_1_108, NZ_AAXG02000047_1_110

Subsystem: Fatty acid synthesis